One subsystem of eciCG875 (xueliang20/MPECMM), a genome-scale metabolic model of Corynebacterium glutamicum ATCC 13032: 4 reactions.
The model file names no subsystems; reactions are grouped by the subsystem or pathway that their identifiers have in BiGG, VMH, KEGG or MetaCyc, so a group may be only a fragment of its pathway.

- 7 Isopentenyl diphosphate + Farnesyl diphosphate → 7 Diphosphate + (E,E,E,E,E,E,E,Z,Z) Decaprenyl diphosphate in the cytosol. DCPDPS, no gene assigned.
- Isopentenyl diphosphate + (E,E,E,E,E,E,E,Z,Z) Decaprenyl diphosphate → Diphosphate + Undecaprenyl diphosphate in the cytosol. UDPDPS2, no gene assigned.
- 7 Isopentenyl diphosphate + Farnesyl diphosphate → 7 Diphosphate + All trans Decaprenyl diphosphate in the cytosol. Decaprenyl synthase (EC 2.5.1.91), no gene assigned.
- Isopentenyl diphosphate + All trans Decaprenyl diphosphate → Diphosphate + Undecaprenyl diphosphate in the cytosol. Undecaprenyl-diphosphate synthase, no gene assigned.

Subsystem: Polyprenyl Metabolism